One subsystem of 1262846.0 (lanl/friendlyNets), a genome-scale metabolic model of Clostridium sp. CAG:914: 3 reactions and 2 genes.
The model file names no subsystems; reactions are grouped by the subsystem or pathway that their identifiers have in BiGG, VMH, KEGG or MetaCyc, so a group may be only a fragment of its pathway.

1. UDP-N-acetylmuramoyl-L-alanyl-D-glutamate:(L)-meso-2,6-diaminoheptanedioate gamma-ligase (ADP-forming), EC 6.3.2.13
   meso-2,6-Diaminopimelate + UDP-N-acetylmuramoyl-L-alanyl-D-glutamate + ATP => UDP-N-acetylmuramoyl-L-alanyl-D-gamma-glutamyl-meso-2-6-diaminopimelate + ADP + Phosphate + H+  (cytosol)
   Genes: CDE96169.1

2. UDP-N-acetylmuramoyl-L-alanyl-D-glutamyl-meso-2,6-diaminoheptanedioate:D-alanyl-D-alanine ligase(ADP-forming), EC 6.3.2.10, 6.3.2.15
   ATP + Ala-Ala + UDP-N-acetylmuramoyl-L-alanyl-D-gamma-glutamyl-meso-2-6-diaminopimelate => ADP + Phosphate + H+ + UDP-N-acetylmuramoyl-L-alanyl-D-glutamyl-6-carboxy-L-lysyl-D-alanyl- D-alanine  (cytosol)
   Genes: CDE95255.1

3. rxn03012, EC 3.5.99.-
   L-2-Amino-6-oxopimelate => tetrahydrodipicolinate + H2O + H+  (cytosol)

Subsystem: Lysine biosynthesis